Metabolic pathways - Spiroplasma kunkelii (part 2 of 2)
KEGG pathway skn01100
Organism: Spiroplasma kunkelii (Prokaryotes > Bacteria > Mycoplasmatota > Spiroplasma)
The steps and any description are KEGG's general ones. This genome's genes are matched to them by orthology.
Only part of this genome's gene assignments is listed here.

Further reactions:
- Phosphatidate <=> CDP-diacylglycerol. CTP + Phosphatidate <=> Diphosphate + CDP-diacylglycerol (R01799, EC 2.7.7.41). Catalysed by phosphatidate cytidylyltransferase: cdsA (SKUN_001029).
- D-Glucose 1-phosphate <=> D-Glucose 6-phosphate (R08639, EC 5.4.2.2). Catalysed by phosphoglucomutase: manB.
- D-Ribose 5-phosphate <=> 5-Phospho-alpha-D-ribose 1-diphosphate. ATP + D-Ribose 5-phosphate <=> AMP + 5-Phospho-alpha-D-ribose 1-diphosphate (R01049, EC 2.7.6.1). Catalysed by ribose-phosphate pyrophosphokinase: SKUN_001500.
- CoA <=> Acyl-carrier protein. CoA + Apo-[acyl-carrier protein] <=> Adenosine 3',5'-bisphosphate + Acyl-carrier protein (R01625, EC 2.7.8.7). Catalysed by holo-[acyl-carrier protein] synthase: SKUN_00677.
- Ammonia <=> Carbamoyl phosphate. ATP + Ammonia + HCO3- <=> ADP + Carbamoyl phosphate + H2O (R00150, EC 2.7.2.2). Catalysed by carbamate kinase: SKUN_00204.
- Pyruvate <=> (S)-Lactate. (S)-Lactate + NAD+ <=> Pyruvate + NADH + H+ (R00703, EC 1.1.1.27). Catalysed by L-lactate dehydrogenase: SKUN_00486.
- Phosphoenolpyruvate <=> Pyruvate. Nucleoside triphosphate + Pyruvate <=> NDP + Phosphoenolpyruvate (R02320, EC 2.7.1.40). Catalysed by pyruvate kinase: SKUN_00684.
- GTP <=> Guanosine 3'-diphosphate 5'-triphosphate. ATP + GTP <=> AMP + Guanosine 3'-diphosphate 5'-triphosphate (R00429, EC 2.7.6.5). Catalysed by GTP diphosphokinase / guanosine-3',5'-bis(diphosphate) 3'-diphosphatase: relA (SKUN_001261).
- Guanosine 3',5'-bis(diphosphate) <=> GDP. Guanosine 3',5'-bis(diphosphate) + H2O <=> GDP + Diphosphate (R00336, EC 3.1.7.2). Catalysed by GTP diphosphokinase / guanosine-3',5'-bis(diphosphate) 3'-diphosphatase: relA.
- GDP <=> GTP. GTP + Pyruvate <=> GDP + Phosphoenolpyruvate (R00430, EC 2.7.1.40). Catalysed by pyruvate kinase: SKUN_00684.
- Guanine <=> GMP. GMP + Diphosphate <=> Guanine + 5-Phospho-alpha-D-ribose 1-diphosphate (R01229, EC 2.4.2.8). Catalysed by hypoxanthine phosphoribosyltransferase: SKUN_00299, SKUN_00435.
- Xanthine <=> Xanthosine 5'-phosphate. Xanthosine 5'-phosphate + Diphosphate <=> Xanthine + 5-Phospho-alpha-D-ribose 1-diphosphate (R02142, EC 2.4.2.8). Catalysed by hypoxanthine phosphoribosyltransferase: SKUN_00299, SKUN_00435.
- Xanthosine <=> Xanthine. Xanthosine + Orthophosphate <=> Xanthine + alpha-D-Ribose 1-phosphate (R02297, EC 2.4.2.1). Catalysed by purine-nucleoside phosphorylase: deoD.
- Deoxyguanosine <=> Guanine. Deoxyguanosine + Orthophosphate <=> Guanine + 2-Deoxy-D-ribose 1-phosphate (R01969, EC 2.4.2.1). Catalysed by purine-nucleoside phosphorylase: deoD.
- Dihydrofolate <=> Folate. Dihydrofolate + NAD+ <=> Folate + NADH + H+ (R02235, EC 1.5.1.3). Catalysed by dihydrofolate reductase: dfrA.
- Folate <=> Tetrahydrofolate. Tetrahydrofolate + 2 NAD+ <=> Folate + 2 NADH + 2 H+ (R00937, EC 1.5.1.3). Catalysed by dihydrofolate reductase: dfrA.
- Folinic acid <=> 5,10-Methenyltetrahydrofolate. ATP + Folinic acid + H+ <=> ADP + Orthophosphate + 5,10-Methenyltetrahydrofolate (R02301, EC 6.3.3.2). Catalysed by 5-formyltetrahydrofolate cyclo-ligase: SKUN_00117.
- Tetrahydrofolate <=> 10-Formyltetrahydrofolate. L-Methionyl-tRNA + 10-Formyltetrahydrofolate <=> Tetrahydrofolate + N-Formylmethionyl-tRNA (R03940, EC 2.1.2.9). Catalysed by methionyl-tRNA formyltransferase: fmt (SKUN_00512).
- Folate <=> Tetrahydrofolate. Tetrahydrofolate + 2 NADP+ <=> Folate + 2 NADPH + 2 H+ (R00940, EC 1.5.1.3). Catalysed by dihydrofolate reductase: dfrA.
- Dihydrofolate <=> Folate. Dihydrofolate + NADP+ <=> Folate + NADPH + H+ (R02236, EC 1.5.1.3). Catalysed by dihydrofolate reductase: dfrA.
- Adenosine <=> Adenine. Adenosine + Orthophosphate <=> Adenine + alpha-D-Ribose 1-phosphate (R01561, EC 2.4.2.1). Catalysed by purine-nucleoside phosphorylase: deoD.
- AMP <=> Adenine. AMP + Diphosphate <=> Adenine + 5-Phospho-alpha-D-ribose 1-diphosphate (R00190, EC 2.4.2.7). Catalysed by adenine phosphoribosyltransferase: SKUN_001262.
- dATP <=> dADP. dATP + Pyruvate <=> dADP + Phosphoenolpyruvate (R01138, EC 2.7.1.40). Catalysed by pyruvate kinase: SKUN_00684.
- dADP <=> dAMP. ATP + dAMP <=> ADP + dADP (R01547, EC 2.7.4.3). Catalysed by adenylate kinase: adk.
- Deoxyadenosine <=> Adenine. Deoxyadenosine + Orthophosphate <=> Adenine + 2-Deoxy-D-ribose 1-phosphate (R02557, EC 2.4.2.1). Catalysed by purine-nucleoside phosphorylase: deoD.
- dAMP <=> Deoxyadenosine. ATP + Deoxyadenosine <=> ADP + dAMP (R02089, EC 2.7.1.76). Catalysed by deoxyadenosine/deoxycytidine kinase: SKUN_001326, SKUN_001336, dck (SKUN_00851).
- 1-(5'-Phosphoribosyl)-5-amino-4-imidazolecarboxamide <=> 5-Amino-4-imidazolecarboxyamide. 1-(5'-Phosphoribosyl)-5-amino-4-imidazolecarboxamide + Diphosphate <=> 5-Amino-4-imidazolecarboxyamide + 5-Phospho-alpha-D-ribose 1-diphosphate (R04378, EC 2.4.2.7). Catalysed by adenine phosphoribosyltransferase: SKUN_001262.
- Hypoxanthine <=> Deoxyinosine. Deoxyinosine + Orthophosphate <=> Hypoxanthine + 2-Deoxy-D-ribose 1-phosphate (R02748, EC 2.4.2.1). Catalysed by purine-nucleoside phosphorylase: deoD.
- IMP <=> Hypoxanthine. IMP + Diphosphate <=> Hypoxanthine + 5-Phospho-alpha-D-ribose 1-diphosphate (R01132, EC 2.4.2.8). Catalysed by hypoxanthine phosphoribosyltransferase: SKUN_00299, SKUN_00435.
- IMP <=> GMP. IMP + Ammonia + NADP+ <=> GMP + NADPH + H+ (R01134, EC 1.7.1.7). Catalysed by GMP reductase: guaC (SKUN_001185).
- Dimethylallyl diphosphate <=> tRNA containing 6-isopentenyladenosine. Dimethylallyl diphosphate + tRNA adenine <=> Diphosphate + tRNA containing 6-isopentenyladenosine (R01122, EC 2.5.1.75). Catalysed by tRNA dimethylallyltransferase: miaA (SKUN_001197).
- D-Fructose 1-phosphate <=> Glycerone phosphate. D-Fructose 1-phosphate <=> Glycerone phosphate + D-Glyceraldehyde (R02568, EC 4.1.2.13). Catalysed by fructose-bisphosphate aldolase, class II: fbaA.
- D-Fructose 1-phosphate <=> D-Fructose 1,6-bisphosphate. ATP + D-Fructose 1-phosphate <=> ADP + D-Fructose 1,6-bisphosphate (R13203, EC 2.7.1.56). Catalysed by 1-phosphofructokinase: pfkB (SKUN_00375).
- D-Fructose <=> D-Fructose 1-phosphate. Protein N(pi)-phospho-L-histidine + D-Fructose <=> Protein histidine + D-Fructose 1-phosphate (R03232, EC 2.7.1.202). Catalysed by fructose PTS system EIIBC or EIIC component: SKUN_00374.
- alpha-D-Glucose 6-phosphate <=> alpha-D-Glucose. Protein N(pi)-phospho-L-histidine + D-Glucose <=> Protein histidine + alpha-D-Glucose 6-phosphate (R02738, EC 2.7.1.199). Catalysed by sugar PTS system EIIA component: crr (SKUN_001486); glucose PTS system EIICB or EIICBA component: ptsG (SKUN_00378), SKUN_00488.
- Cytidine <=> Uridine. Cytidine + H2O <=> Uridine + Ammonia (R01878, EC 3.5.4.5). Catalysed by cytidine deaminase: cddA (SKUN_00703).
- Cytidine <=> Cytosine. Cytidine + Orthophosphate <=> Cytosine + alpha-D-Ribose 1-phosphate (R02296, EC 2.4.2.2). Catalysed by pyrimidine-nucleoside phosphorylase: deoA.
- CDP <=> CMP. ATP + CMP <=> ADP + CDP (R00512, EC 2.7.4.25). Catalysed by CMP/dCMP kinase: cmk (SKUN_00547).
- dUDP <=> dUMP. ATP + dUMP <=> ADP + dUDP (R02098, EC 2.7.4.9). Catalysed by dTMP kinase: SKUN_009.
- dUMP <=> dCMP. dCMP + H2O <=> dUMP + Ammonia (R01663, EC 3.5.4.12). Catalysed by dCMP deaminase: comEB (SKUN_00665).
- L-Serine <=> 5,10-Methylenetetrahydromethanopterin. L-Serine + 5,6,7,8-Tetrahydromethanopterin <=> 5,10-Methylenetetrahydromethanopterin + Glycine + H2O (R09099, EC 2.1.2.1). Catalysed by glycine hydroxymethyltransferase: glyA.
- alpha-D-Ribose 1-phosphate <=> D-Ribose 5-phosphate (R01057, EC 5.4.2.2). Catalysed by phosphoglucomutase: manB.
- UMP <=> Uracil. UMP + Diphosphate <=> Uracil + 5-Phospho-alpha-D-ribose 1-diphosphate (R00966, EC 2.4.2.9). Catalysed by uracil phosphoribosyltransferase: upp (SKUN_001597).
- Thiamin diphosphate <=> Thiamin monophosphate. Thiamin diphosphate + H2O <=> Thiamin monophosphate + Orthophosphate (R00615, EC 3.6.1.-). Catalysed by ribosome biogenesis GTPase / thiamine phosphate phosphatase: engC.
- Thiamin diphosphate <=> Thiamin triphosphate. Thiamin diphosphate + ADP <=> Thiamin triphosphate + AMP (R11319, EC 2.7.4.3). Catalysed by adenylate kinase: adk.
- alpha,alpha'-Trehalose 6-phosphate <=> D-Glucose. H2O + alpha,alpha'-Trehalose 6-phosphate <=> D-Glucose + D-Glucose 6-phosphate (R00837, EC 3.2.1.93). Catalysed by trehalose-6-phosphate hydrolase: SKUN_001055.
- Nicotinate D-ribonucleotide <=> Nicotinate. Nicotinate D-ribonucleotide + Diphosphate + ADP + Orthophosphate <=> Nicotinate + 5-Phospho-alpha-D-ribose 1-diphosphate + ATP + H2O + H+ (R01724, EC 6.3.4.21). Catalysed by nicotinate phosphoribosyltransferase: pncB (SKUN_001444).
- Nicotinate <=> Nicotinamide. Nicotinamide + H2O <=> Nicotinate + Ammonia (R01268, EC 3.5.1.19). Catalysed by nicotinamidase/pyrazinamidase: SKUN_00185.
- Nicotinate D-ribonucleoside <=> Nicotinate. Nicotinate D-ribonucleoside + Orthophosphate <=> Nicotinate + alpha-D-Ribose 1-phosphate + H+ (R02295, EC 2.4.2.1). Catalysed by purine-nucleoside phosphorylase: deoD.
- NAD+ <=> NADP+. ATP + NAD+ <=> ADP + NADP+ (R00104, EC 2.7.1.23). Catalysed by NAD+ kinase: ppnK (SKUN_00356).
- dGDP <=> dGTP. dGTP + Pyruvate <=> dGDP + Phosphoenolpyruvate (R01858, EC 2.7.1.40). Catalysed by pyruvate kinase: SKUN_00684.
- dGDP <=> dGMP. ATP + dGMP <=> ADP + dGDP (R02090, EC 2.7.4.8). Catalysed by guanylate kinase: gmk.
- dCDP <=> dCMP. ATP + dCMP <=> ADP + dCDP (R01665, EC 2.7.4.25). Catalysed by CMP/dCMP kinase: cmk.
- L-Citrulline <=> L-Arginine. L-Arginine + H2O <=> L-Citrulline + Ammonia (R00552, EC 3.5.3.6). Catalysed by arginine deiminase: arcA (SKUN_00201).
- Thymine <=> Thymidine. Thymidine + Orthophosphate <=> Thymine + 2-Deoxy-D-ribose 1-phosphate (R01570, EC 2.4.2.2). Catalysed by pyrimidine-nucleoside phosphorylase: deoA.
- Thymidine <=> dTMP. ATP + Thymidine <=> ADP + dTMP (R01567, EC 2.7.1.21). Catalysed by thymidine kinase: tdk (SKUN_001652).
- Tetrahydrobiopterin <=> 7,8-Dihydrobiopterin. Tetrahydrobiopterin + NADP+ <=> 7,8-Dihydrobiopterin + NADPH + H+ (R11765, EC 1.5.1.3). Catalysed by dihydrofolate reductase: dfrA.
- Propanoate <=> Propanoyl phosphate. ATP + Propanoate <=> ADP + Propanoyl phosphate (R01353, EC 2.7.2.1). Catalysed by acetate kinase: ackA.
- D-Tagatose 6-phosphate <=> D-Tagatose 1,6-bisphosphate. D-Tagatose 6-phosphate + ATP <=> D-Tagatose 1,6-bisphosphate + ADP (R03236, EC 2.7.1.11). Catalysed by 6-phosphofructokinase 1: SKUN_00683.
- D-Tagatose 6-phosphate <=> D-Tagatose 1,6-bisphosphate. CTP + D-Tagatose 6-phosphate <=> CDP + D-Tagatose 1,6-bisphosphate (R03237, EC 2.7.1.11). Catalysed by 6-phosphofructokinase 1: SKUN_00683.
- D-Tagatose 6-phosphate <=> D-Tagatose 1,6-bisphosphate. UTP + D-Tagatose 6-phosphate <=> UDP + D-Tagatose 1,6-bisphosphate (R03238, EC 2.7.1.11). Catalysed by 6-phosphofructokinase 1: SKUN_00683.
- D-Tagatose 6-phosphate <=> D-Tagatose 1,6-bisphosphate. ITP + D-Tagatose 6-phosphate <=> IDP + D-Tagatose 1,6-bisphosphate (R03239, EC 2.7.1.11). Catalysed by 6-phosphofructokinase 1: SKUN_00683.
- Agmatine <=> N-Carbamoylputrescine. Agmatine + H2O <=> N-Carbamoylputrescine + Ammonia (R01416, EC 3.5.3.12). Catalysed by agmatine deiminase: aguA (SKUN_00687).
- 3'-Phosphoadenylyl sulfate <=> Adenylyl sulfate. 3'-Phosphoadenylyl sulfate + H2O <=> Adenylyl sulfate + Orthophosphate (R00508, EC 3.1.3.7). Catalysed by bifunctional oligoribonuclease and PAP phosphatase NrnA: SKUN_001653.
- sn-Glycerol 3-phosphate <=> Glycerone phosphate. sn-Glycerol 3-phosphate + NAD+ <=> Glycerone phosphate + NADH + H+ (R00842, EC 1.1.1.94). Catalysed by glycerol-3-phosphate dehydrogenase (NAD(P)+): SKUN_00549.
- sn-Glycerol 3-phosphate <=> Glycerone phosphate. sn-Glycerol 3-phosphate + NADP+ <=> Glycerone phosphate + NADPH + H+ (R00844, EC 1.1.1.94). Catalysed by glycerol-3-phosphate dehydrogenase (NAD(P)+): SKUN_00549.
- sn-Glycerol 3-phosphate <=> 1-Acyl-sn-glycerol 3-phosphate. Acyl phosphate + sn-Glycerol 3-phosphate <=> 1-Acyl-sn-glycerol 3-phosphate + Orthophosphate (R12241, EC 2.3.1.275). Catalysed by acyl phosphate:glycerol-3-phosphate acyltransferase: plsY (SKUN_001001).
- CDP-diacylglycerol <=> Phosphatidylglycerophosphate. CDP-diacylglycerol + sn-Glycerol 3-phosphate <=> CMP + Phosphatidylglycerophosphate (R01801, EC 2.7.8.5). Catalysed by CDP-diacylglycerol---glycerol-3-phosphate 3-phosphatidyltransferase: pgsA (SKUN_00877).
- Phosphatidylglycerophosphate <=> Phosphatidylglycerol. Phosphatidylglycerophosphate + H2O <=> Phosphatidylglycerol + Orthophosphate (R02029, EC 3.1.3.27). Catalysed by phosphatidylglycerophosphatase: yqeG (SKUN_00810).
- Cardiolipin <=> Phosphatidylglycerol. 2 Phosphatidylglycerol <=> Cardiolipin + Glycerol (R07390, EC 2.7.8.-). Catalysed by cardiolipin synthase A/B: cls (SKUN_001469).
- D-Glucose 6-phosphate <=> D-Fructose 6-phosphate (R00771, EC 5.3.1.9). Catalysed by glucose-6-phosphate isomerase: gpi.
- Cys-Gly <=> Glycine + L-Cysteine. Cys-Gly + H2O <=> L-Cysteine + Glycine (R00899, EC 3.4.11.1). Catalysed by leucyl aminopeptidase: pepA (SKUN_001402).
- R-S-Cysteinylglycine <=> S-Substituted L-cysteine. R-S-Cysteinylglycine + H2O <=> S-Substituted L-cysteine + Glycine (R04951, EC 3.4.11.1). Catalysed by leucyl aminopeptidase: pepA.
- 4-Hydroxy-2-oxoglutarate <=> Glyoxylate. 4-Hydroxy-2-oxoglutarate <=> Pyruvate + Glyoxylate (R00470, EC 4.1.3.42). Catalysed by 2-dehydro-3-deoxyphosphogluconate aldolase / (4S)-4-hydroxy-2-oxoglutarate aldolase: eda.
- L-Asparagine <=> L-Aspartate. ATP + L-Aspartate + Ammonia <=> AMP + Diphosphate + L-Asparagine (R00483, EC 6.3.1.1). Catalysed by aspartate--ammonia ligase: asnA (SKUN_001697).
- Deoxycytidine <=> dCMP. ATP + Deoxycytidine <=> ADP + dCMP (R01666, EC 2.7.1.74). Catalysed by deoxyadenosine/deoxycytidine kinase: SKUN_001326, SKUN_001336, dck.
- (R)-S-Lactoylglutathione <=> (R)-Lactate. (R)-S-Lactoylglutathione + H2O <=> Glutathione + (R)-Lactate (R01736, EC 3.1.2.6). Catalysed by hydroxyacylglutathione hydrolase: SKUN_00476.
- Nicotinamide-beta-riboside <=> Nicotinamide. Nicotinamide-beta-riboside + Orthophosphate <=> Nicotinamide + alpha-D-Ribose 1-phosphate (R02294, EC 2.4.2.1). Catalysed by purine-nucleoside phosphorylase: deoD.
- Nicotinamide D-ribonucleotide <=> NAD+. ATP + Nicotinamide D-ribonucleotide <=> Diphosphate + NAD+ (R00137, EC 2.7.7.18). Catalysed by nicotinate-nucleotide adenylyltransferase: nadD.
- Nicotinamide D-ribonucleotide <=> Nicotinate D-ribonucleotide. Nicotinamide D-ribonucleotide + H2O <=> Nicotinate D-ribonucleotide + Ammonia (R02322, EC 3.5.1.42). Catalysed by nicotinamide-nucleotide amidase: SKUN_00878.
- Deoxycytidine <=> Deoxyuridine. Deoxycytidine + H2O <=> Deoxyuridine + Ammonia (R02485, EC 3.5.4.5). Catalysed by cytidine deaminase: cddA.
- Deoxyuridine <=> dUMP. ATP + Deoxyuridine <=> ADP + dUMP (R02099, EC 2.7.1.21). Catalysed by thymidine kinase: tdk.
- Deoxyuridine <=> Uracil. Deoxyuridine + Orthophosphate <=> Uracil + 2-Deoxy-D-ribose 1-phosphate (R02484, EC 2.4.2.2, 2.4.2.1). Catalysed by pyrimidine-nucleoside phosphorylase: deoA; purine-nucleoside phosphorylase: deoD.
- beta-D-Fructose 6-phosphate <=> alpha-D-Glucose 6-phosphate. alpha-D-Glucose 6-phosphate <=> beta-D-Fructose 6-phosphate (R02740, EC 5.3.1.9). Catalysed by glucose-6-phosphate isomerase: gpi.
- Pantetheine <=> Pantetheine 4'-phosphate. ATP + Pantetheine <=> ADP + Pantetheine 4'-phosphate (R02971, EC 2.7.1.33). Catalysed by type III pantothenate kinase: SKUN_00712.
- 3-Mercaptolactate <=> Mercaptopyruvate. 3-Mercaptolactate + NAD+ <=> Mercaptopyruvate + NADH + H+ (R03104, EC 1.1.1.27). Catalysed by L-lactate dehydrogenase: SKUN_00486.
- 2',3'-Cyclic AMP <=> 3'-AMP. 2',3'-Cyclic AMP + H2O <=> 3'-AMP (R03537, EC 3.1.4.16). Catalysed by 2',3'-cyclic-nucleotide 2'-phosphodiesterase: SKUN_001573.
- 2',3'-Cyclic UMP <=> 3'-UMP. 2',3'-Cyclic UMP + H2O <=> 3'-UMP (R03538, EC 3.1.4.16). Catalysed by 2',3'-cyclic-nucleotide 2'-phosphodiesterase: SKUN_001573.
- Carbamate <=> Carbamoyl phosphate. ATP + Carbamate <=> ADP + Carbamoyl phosphate (R01395, EC 2.7.2.2). Catalysed by carbamate kinase: SKUN_00204.
- D-Allose 6-phosphate <=> D-Allulose 6-phosphate (R09030, EC 5.3.1.6). Catalysed by ribose 5-phosphate isomerase B: SKUN_001546.
- L-Selenocysteine <=> L-Alanine + Hydrogen selenide. L-Selenocysteine + Reduced acceptor <=> Hydrogen selenide + L-Alanine + Acceptor (R03599, EC 4.4.1.16). Catalysed by cysteine desulfurase / selenocysteine lyase: sufS (SKUN_00114).
- Glutaminyl-tRNA <=> L-Glutamyl-tRNA(Gln). Glutaminyl-tRNA + L-Glutamate + Orthophosphate + ADP <=> L-Glutamyl-tRNA(Gln) + L-Glutamine + ATP + H2O (R03905, EC 6.3.5.7). Catalysed by aspartyl-tRNA(Asn)/glutamyl-tRNA(Gln) amidotransferase subunit A: gatA (SKUN_001482); aspartyl-tRNA(Asn)/glutamyl-tRNA(Gln) amidotransferase subunit B: gatB (SKUN_001481); aspartyl-tRNA(Asn)/glutamyl-tRNA(Gln) amidotransferase subunit C: gatC (SKUN_001483).
- L-Glutamyl-tRNA(Gln) <=> L-Glutamate. ATP + L-Glutamate + tRNA(Gln) <=> AMP + Diphosphate + L-Glutamyl-tRNA(Gln) (R03651, EC 6.1.1.24). Catalysed by nondiscriminating glutamyl-tRNA synthetase: earS.
- 2',3'-Cyclic CMP <=> 3'-CMP. 2',3'-Cyclic CMP + H2O <=> 3'-CMP (R03929, EC 3.1.4.16). Catalysed by 2',3'-cyclic-nucleotide 2'-phosphodiesterase: SKUN_001573.
- L-Selenomethionine <=> Selenomethionyl-tRNA(Met). ATP + L-Selenomethionine + tRNA(Met) <=> AMP + Diphosphate + Selenomethionyl-tRNA(Met) (R04773, EC 6.1.1.10). Catalysed by methionyl-tRNA synthetase: marS (SKUN_00176).
- 2',3'-Cyclic GMP <=> Guanosine 3'-phosphate. 2',3'-Cyclic GMP + H2O <=> Guanosine 3'-phosphate (R05135, EC 3.1.4.16). Catalysed by 2',3'-cyclic-nucleotide 2'-phosphodiesterase: SKUN_001573.
- Acyl-[acyl-carrier protein] <=> Acyl phosphate. Acyl-[acyl-carrier protein] + Orthophosphate <=> Acyl phosphate + Acyl-carrier protein (R12240, EC 2.3.1.274). Catalysed by phosphate acyltransferase: plsX (SKUN_001380).

Other genes on the map:
- atpB (SKUN_001595): F-type H+-transporting ATPase subunit a [K02108]
- atpF (SKUN_001593): F-type H+-transporting ATPase subunit b [K02109]
- atpE (SKUN_001594): F-type H+-transporting ATPase subunit c [K02110]
- atpA (SKUN_001591): F0F1 ATP synthase subunit alpha [K02111; EC 7.1.2.2, 7.2.2.1]
- atpD (SKUN_001589): F0F1 ATP synthase subunit beta [K02112; EC 7.1.2.2, 7.2.2.1]
- atpH (SKUN_001592): F-type H+-transporting ATPase subunit delta [K02113]
- atpC (SKUN_001588): F-type H+-transporting ATPase subunit epsilon [K02114]
- atpG (SKUN_001590): F-type H+-transporting ATPase subunit gamma [K02115]

Modules complete in this genome:
- C1-unit interconversion, prokaryotes (M00140)
- Glycolysis, core module involving three-carbon compounds (M00002)
- PRPP biosynthesis, ribose-5P => PRPP (M00005)
- F-type ATPase, prokaryotes and chloroplasts (M00157)

Related pathways:
- Glycolysis / Gluconeogenesis; Pentose phosphate pathway; Fructose and mannose metabolism; Galactose metabolism; Oxidative phosphorylation; Arginine biosynthesis; Purine metabolism; Pyrimidine metabolism; Alanine, aspartate and glutamate metabolism; Glycine, serine and threonine metabolism; Cysteine and methionine metabolism; Selenocompound metabolism; Cyanoamino acid metabolism; Glutathione metabolism; Starch and sucrose metabolism; Amino sugar and nucleotide sugar metabolism; Peptidoglycan biosynthesis; Glycerolipid metabolism; Glycerophospholipid metabolism; Pyruvate metabolism; Glyoxylate and dicarboxylate metabolism; Propanoate metabolism; One carbon pool by folate; Methane metabolism; Carbon fixation by Calvin cycle; Other carbon fixation pathways; Thiamine metabolism; Riboflavin metabolism; Nicotinate and nicotinamide metabolism; Pantothenate and CoA biosynthesis; Folate biosynthesis; Terpenoid backbone biosynthesis
